Lactobacillus coleohominis DSM 14060 (Tjmoutinho/Lactobacillus): Naphthalene degradation
Organism: Limosilactobacillus coleohominis DSM 14060
7 reactions and 11 genes.
The model file names no subsystems; reactions are grouped by the subsystem or pathway that their identifiers have in BiGG, VMH, KEGG or MetaCyc, so a group may be only a fragment of its pathway.

1. rxn04723, EC 1.2.1.-
   H2O + NAD + 3-Methylsalicylaldehyde <=> NADH + 2 H+ + 3-Methylsalicylate  (cytosol)
   Genes: 887896_._3_._peg_._2175 or 887896_._3_._peg_._2725 or 887896_._3_._peg_._756

2. (2-naphthyl)methanol:NAD+ oxidoreductase, EC 1.1.1.1
   NAD + (2-Naphthyl)methanol <=> NADH + H+ + 2-Naphthaldehyde  (cytosol)
   Genes: 887896_._3_._peg_._1262 or 887896_._3_._peg_._1991 or 887896_._3_._peg_._2044 or 887896_._3_._peg_._208 or 887896_._3_._peg_._2769 or 887896_._3_._peg_._830 or 887896_._3_._peg_._920 or 887896_._3_._peg_._973

3. rxn04737, EC 1.2.1.-
   H2O + NAD + 2-Naphthaldehyde <=> NADH + 2 H+ + 2-Naphthoic acid  (cytosol)
   Genes: 887896_._3_._peg_._2175 or 887896_._3_._peg_._2725 or 887896_._3_._peg_._756

4. salicylaldehyde:NAD+ oxidoreductase, EC 1.2.1.-, 1.2.1.65
   H2O + NAD + Salicylaldehyde <=> NADH + 2 H+ + SALC  (cytosol)
   Genes: 887896_._3_._peg_._2175 or 887896_._3_._peg_._2725 or 887896_._3_._peg_._756

5. 1-hydroxymethylnaphthalene:NAD+ oxidoreductase, EC 1.1.1.1
   NAD + 1-Naphthalenemethanol <=> NADH + H+ + 1-Naphthaldehyde  (cytosol)
   Genes: 887896_._3_._peg_._1262 or 887896_._3_._peg_._1991 or 887896_._3_._peg_._2044 or 887896_._3_._peg_._208 or 887896_._3_._peg_._2769 or 887896_._3_._peg_._830 or 887896_._3_._peg_._920 or 887896_._3_._peg_._973

6. rxn04727, EC 1.2.1.-
   H2O + NAD + 1-Naphthaldehyde <=> NADH + 2 H+ + 1-Naphthoic acid  (cytosol)
   Genes: 887896_._3_._peg_._2175 or 887896_._3_._peg_._2725 or 887896_._3_._peg_._756

7. rxn04744, EC 1.2.1.-
   H2O + NAD + 4-Hydroxymethylsalicylaldehyde <=> NADH + 2 H+ + 4-Hydroxymethylsalicylate  (cytosol)
   Genes: 887896_._3_._peg_._2175 or 887896_._3_._peg_._2725 or 887896_._3_._peg_._756